One subsystem of Model Exported from COBRA Toolbox (emilpaulitz/PCM), a genome-scale metabolic model of an organism or community that the file does not name: 61 reactions and 28 genes.

1. coproporphyrinogen III oxidase d0, EC 1.3.3.3
   O2, oxygen + 2 H+, proton + Coproporphyrinogen_III + 0.639149 prot_G00260 → 2 H2O, water + Protoporphyrinogen_IX + 2 CO2, carbon dioxide  (chloroplast)
   Genes: ATTsu_0_1G12370

2. Mg-protoporphyrin IX magnesio-lyase d0, EC 6.6.1.1
   H2O, water + Adenosine 5-triphosphate + Magnesium_cation + Protoporphyrin + 642.222 prot_G00371 + 357.426 prot_G01127 + 1190.72 prot_G01369 → Adenosine 5-diphosphate + Orthophosphate + 3 H+, proton + Magnesium_protoporphyrin  (chloroplast)
   Genes: ATTsu_0_1G17360 and ATTsu_0_4G26070 and ATTsu_0_5G21470

3. Mg-protoporphyrin_IX_magnesio-lyase_d0 (reversible), EC 6.6.1.1
   Adenosine 5-diphosphate + Orthophosphate + 3 H+, proton + Magnesium_protoporphyrin + 642.222 prot_G00371 + 357.426 prot_G01127 + 1190.72 prot_G01369 → H2O, water + Adenosine 5-triphosphate + Magnesium_cation + Protoporphyrin  (chloroplast)
   Genes: ATTsu_0_1G17360 and ATTsu_0_4G26070 and ATTsu_0_5G21470

4. Mg-protoporphyrin IX magnesio-lyase d0, EC 6.6.1.1
   H2O, water + Adenosine 5-triphosphate + Magnesium_cation + Protoporphyrin + 64.2222 prot_G00371 + 119.072 prot_G01369 + 35.6833 prot_G01457 → Adenosine 5-diphosphate + Orthophosphate + 3 H+, proton + Magnesium_protoporphyrin  (chloroplast)
   Genes: ATTsu_0_1G17360 and ATTsu_0_5G21470 and ATTsu_0_5G45240

5. Mg-protoporphyrin_IX_magnesio-lyase_d0 (reversible), EC 6.6.1.1
   Adenosine 5-diphosphate + Orthophosphate + 3 H+, proton + Magnesium_protoporphyrin + 642.222 prot_G00371 + 1190.72 prot_G01369 + 356.833 prot_G01457 → H2O, water + Adenosine 5-triphosphate + Magnesium_cation + Protoporphyrin  (chloroplast)
   Genes: ATTsu_0_1G17360 and ATTsu_0_5G21470 and ATTsu_0_5G45240

6. Fe(II):oxygen oxidoreductase; (reversible), EC 1.16.3.1
   2 H2O, water + 4 Fe3+ + 0.364046 prot_Q9S756 → O2, oxygen + 4 H+, proton + 4 Fe2+  (chloroplast)
   Genes: At2g40300

7. coproporphyrinogen III oxidase d0, EC 1.3.3.3
   O2, oxygen + 2 H+, proton + Coproporphyrinogen_III + 0.59342 prot_G00993 → 2 H2O, water + Protoporphyrinogen_IX + 2 CO2, carbon dioxide  (chloroplast)
   Genes: ATTsu_0_4G13480

8. Fe(II):oxygen oxidoreductase; (reversible), EC 1.16.3.1
   2 H2O, water + 4 Fe3+ + 0.355882 prot_Q9SRL5 → O2, oxygen + 4 H+, proton + 4 Fe2+  (chloroplast)
   Genes: At3g11050

9. magnesium-protoporphyrin IX monomethyl ester (oxidative) cyclase, EC 1.14.13.81
   NADPH + O2, oxygen + H+, proton + Magnesium protoporphyrin monomethyl ester + 1.24699 prot_G00798 → H2O, water + NADP+ + 13(1)-Hydroxy-magnesium-protoporphyrin IX 13-monomethyl ester  (chloroplast)
   Genes: ATTsu_0_3G52430

10. Fe(II):oxygen oxidoreductase; (reversible), EC 1.16.3.1
   2 H2O, water + 4 Fe3+ + 0.361638 prot_Q9LYN2 → O2, oxygen + 4 H+, proton + 4 Fe2+  (chloroplast)
   Genes: At3g56090

11. magnesium-protoporphyrin IX monomethyl ester (oxidative) cyclase, EC 1.14.13.81
   NADPH + O2, oxygen + H+, proton + 13(1)-Hydroxy-magnesium-protoporphyrin IX 13-monomethyl ester + 1.24699 prot_G00798 → 2 H2O, water + NADP+ + 13(1)-Oxo-magnesium-protoporphyrin IX 13-monomethyl ester  (chloroplast)
   Genes: ATTsu_0_3G52430

12. Fe(II):oxygen oxidoreductase; (reversible), EC 1.16.3.1
   2 H2O, water + 4 Fe3+ + 0.353373 prot_Q39101 → O2, oxygen + 4 H+, proton + 4 Fe2+  (chloroplast)
   Genes: At5g01600

13. magnesium-protoporphyrin IX monomethyl ester (oxidative) cyclase, EC 1.14.13.81
   NADPH + O2, oxygen + 13(1)-Oxo-magnesium-protoporphyrin IX 13-monomethyl ester + 1.24699 prot_G00798 → 2 H2O, water + NADP+ + Divinylprotochlorophyllide  (chloroplast)
   Genes: ATTsu_0_3G52430

14. uroporphyrinogen I synthetase d0, EC 2.5.1.61
   H2O, water + 4 Porphobilinogen + 37.9278 prot_G01452 → Hydroxymethylbilane + 4 Ammonia  (chloroplast)
   Genes: ATTsu_0_5G17040

15. URO-synthase_d0, EC 4.2.1.75
   Hydroxymethylbilane + 0.00887484 prot_G00557 → H2O, water + Uroporphyrinogen_III  (chloroplast)
   Genes: ATTsu_0_2G25960

16. URO-synthase_d0 (reversible), EC 4.2.1.75
   H2O, water + Uroporphyrinogen_III + 0.00887484 prot_G00557 → Hydroxymethylbilane  (chloroplast)
   Genes: ATTsu_0_2G25960

17. uroporphyrinogen III decarboxylase d0, EC 4.1.1.37
   4 H+, proton + Uroporphyrinogen_III + 31.9444 prot_G00578 → Coproporphyrinogen_III + 4 CO2, carbon dioxide  (chloroplast)
   Genes: ATTsu_0_2G39600

18. uroporphyrinogen III decarboxylase d0, EC 4.1.1.37
   4 H+, proton + Uroporphyrinogen_III + 33.8906 prot_G00778 → Coproporphyrinogen_III + 4 CO2, carbon dioxide  (chloroplast)
   Genes: ATTsu_0_3G24050

19. chlorophyllide-a:NADP+ 7,8-oxidoreductase (reversible), EC 1.3.1.33
   NADPH + 3 H+, proton + Divinylprotochlorophyllide + 172.931 prot_G00992 → NADP+ + Divinyl chlorophyllide a  (chloroplast)
   Genes: ATTsu_0_4G34660

20. chlorophyllide-a:NADP+ oxidoreductase, EC 1.3.1.75
   NADPH + Divinyl chlorophyllide a + 1.95861 prot_G01372 → NADP+ + H+, proton + Chlorophyllide a  (chloroplast)
   Genes: ATTsu_0_5G26360

21. chlorophyllide_b_reductase_d0 (reversible), EC 1.1.1.294
   NADH + H+, proton + Chlorophyllide_b + 0.00325357 prot_G01535 → 7(1)-Hydroxychlorophyllide_a + NAD+  (chloroplast)
   Genes: ATTsu_0_5G13760

22. chlorophyllide b reductase d0, EC 1.1.1.294
   7(1)-Hydroxychlorophyllide_a + NAD+ + 20.5354 prot_G01535 → NADH + H+, proton + Chlorophyllide_b  (chloroplast)
   Genes: ATTsu_0_5G13760

23. chlorophyllide_b_reductase_d0 (reversible), EC 1.1.1.294
   NADPH + H+, proton + Chlorophyllide_b + 17.682 prot_G01535 → NADP+ + 7(1)-Hydroxychlorophyllide_a  (chloroplast)
   Genes: ATTsu_0_5G13760

24. chlorophyllide b reductase d0, EC 1.1.1.294
   NADP+ + 7(1)-Hydroxychlorophyllide_a + 11.3678 prot_G01535 → NADPH + H+, proton + Chlorophyllide_b  (chloroplast)
   Genes: ATTsu_0_5G13760

25. chlorophyll synthase, EC 2.5.1.62
   H+, proton + Chlorophyllide a + [PR010401] Phytyl_diphosphate + 0.00490092 prot_G00802 → Diphosphate, Pyrophosphate + [PR010401] Chlorophyll_a  (chloroplast)
   Genes: ATTsu_0_3G47510

26. chlorophyll synthase (reversible), EC 2.5.1.62
   Diphosphate, Pyrophosphate + [PR010401] Chlorophyll_a + 0.00490092 prot_G00802 → H+, proton + Chlorophyllide a + [PR010401] Phytyl_diphosphate  (chloroplast)
   Genes: ATTsu_0_3G47510

27. chlorophyll synthase, EC 2.5.1.62
   2 H+, proton + [PR010401] Phytyl_diphosphate + Chlorophyllide_b + 0.00490092 prot_G00802 → Diphosphate, Pyrophosphate + [PR010401] Chlorophyll_b  (chloroplast)
   Genes: ATTsu_0_3G47510

28. chlorophyll synthase (reversible), EC 2.5.1.62
   Diphosphate, Pyrophosphate + [PR010401] Chlorophyll_b + 0.00490092 prot_G00802 → 2 H+, proton + [PR010401] Phytyl_diphosphate + Chlorophyllide_b  (chloroplast)
   Genes: ATTsu_0_3G47510

29. Fe(II):oxygen oxidoreductase;, EC 1.16.3.1
   O2, oxygen + 4 H+, proton + 4 Fe2+ + 2.0623 prot_Q9S756 → 2 H2O, water + 4 Fe3+  (chloroplast)
   Genes: At2g40300

30. Fe(II):oxygen oxidoreductase;, EC 1.16.3.1
   O2, oxygen + 4 H+, proton + 4 Fe2+ + 2.01606 prot_Q9SRL5 → 2 H2O, water + 4 Fe3+  (chloroplast)
   Genes: At3g11050

31. Fe(II):oxygen oxidoreductase;, EC 1.16.3.1
   O2, oxygen + 4 H+, proton + 4 Fe2+ + 2.04866 prot_Q9LYN2 → 2 H2O, water + 4 Fe3+  (chloroplast)
   Genes: At3g56090

32. Fe(II):oxygen oxidoreductase;, EC 1.16.3.1
   O2, oxygen + 4 H+, proton + 4 Fe2+ + 2.00185 prot_Q39101 → 2 H2O, water + 4 Fe3+  (chloroplast)
   Genes: At5g01600

33. protoheme ferro-lyase (protoporphyrin-forming) (reversible), EC 4.98.1.1
   Heme + 2 H+, proton + 0.0271164 prot_O04921 → Protoporphyrin + Fe2+  (chloroplast)
   Genes: At2g30390

34. protoheme ferro-lyase (protoporphyrin-forming), EC 4.98.1.1
   Protoporphyrin + Fe2+ + 183.091 prot_O04921 → Heme + 2 H+, proton  (chloroplast)
   Genes: At2g30390

35. protoheme ferro-lyase (protoporphyrin-forming) (reversible), EC 4.98.1.1
   Heme + 2 H+, proton + 0.02492 prot_P42043 → Protoporphyrin + Fe2+  (chloroplast)
   Genes: At5g26030

36. protoheme ferro-lyase (protoporphyrin-forming), EC 4.98.1.1
   Protoporphyrin + Fe2+ + 40.071 prot_P42043 → Heme + 2 H+, proton  (chloroplast)
   Genes: At5g26030

37. Chlorophyllide-a:NADP+ 7,8-oxidoreductase (reversible), EC 1.3.1.33
   NADPH + H+, proton + Protochlorophyllide + 60.7879 prot_G00992 → NADP+ + Chlorophyllide a  (chloroplast)
   Genes: ATTsu_0_4G34660

38. Chlorophyllide-a:NADP+ 7,8-oxidoreductase, EC 1.3.1.33
   NADP+ + Chlorophyllide a + 172.931 prot_G00992 → NADPH + H+, proton + Protochlorophyllide  (chloroplast)
   Genes: ATTsu_0_4G34660

39. Chlorophyllide-a:NADP+ 7,8-oxidoreductase (reversible), EC 1.3.1.33
   NADPH + H+, proton + Protochlorophyllide + 61.5135 prot_G01438 → NADP+ + Chlorophyllide a  (chloroplast)
   Genes: ATTsu_0_5G53140

40. Chlorophyllide-a:NADP+ 7,8-oxidoreductase, EC 1.3.1.33
   NADP+ + Chlorophyllide a + 174.995 prot_G01438 → NADPH + H+, proton + Protochlorophyllide  (chloroplast)
   Genes: ATTsu_0_5G53140

41. L-glutamate-semialdehyde: NADP+ oxidoreductase(L-glutamyl-tRNA(Glu)-forming), EC 1.2.1.70
   NADPH + H+, proton + L-Glutamyl-tRNA(Glu) + 0.447799 prot_standard → NADP+ + S-4-Amino-5-oxopentanoate + tRNA(Glu)  (chloroplast)

42. (S)-4-Amino-5-oxopentanoate 4,5-aminomutase, EC 5.4.3.8
   S-4-Amino-5-oxopentanoate + 12.1655 prot_G00683 → 5-Aminolevulinate  (chloroplast)
   Genes: ATTsu_0_3G44560

43. porphobilinogen synthase, EC 4.2.1.24
   2 5-Aminolevulinate + 0.67186 prot_G00143 → 2 H2O, water + H+, proton + Porphobilinogen  (chloroplast)
   Genes: ATTsu_0_1G62450

44. chlorophyllide-a:NADP+ oxidoreductase (reversible), EC 1.3.1.75
   NADP+ + H+, proton + Chlorophyllide a + 3.00781 prot_G01372 → NADPH + Divinyl chlorophyllide a  (chloroplast)
   Genes: ATTsu_0_5G26360

45. chlorophyllide-a:NADP+ 7,8-oxidoreductase, EC 1.3.1.33
   NADP+ + Divinyl chlorophyllide a + 172.931 prot_G00992 → NADPH + 3 H+, proton + Divinylprotochlorophyllide  (chloroplast)
   Genes: ATTsu_0_4G34660

46. chlorophyllide-a:NADP+ 7,8-oxidoreductase (reversible), EC 1.3.1.33
   NADPH + 3 H+, proton + Divinylprotochlorophyllide + 174.995 prot_G01438 → NADP+ + Divinyl chlorophyllide a  (chloroplast)
   Genes: ATTsu_0_5G53140

47. chlorophyllide-a:NADP+ 7,8-oxidoreductase, EC 1.3.1.33
   NADP+ + Divinyl chlorophyllide a + 174.995 prot_G01438 → NADPH + 3 H+, proton + Divinylprotochlorophyllide  (chloroplast)
   Genes: ATTsu_0_5G53140

48. chlorophyllide-a:NADP+ oxidoreductase, EC 1.3.1.75
   NADPH + H+, proton + Divinylprotochlorophyllide + 1.95861 prot_G01372 → NADP+ + Protochlorophyllide  (chloroplast)
   Genes: ATTsu_0_5G26360

49. chlorophyllide-a,NADPH:oxygen 7(1)-oxidoreductase (hydroxylating), EC 1.14.13.122
   NADPH + O2, oxygen + H+, proton + Chlorophyllide a + 1.13644 prot_G00146 → H2O, water + NADP+ + 7(1)-Hydroxychlorophyllide_a  (chloroplast)
   Genes: ATTsu_0_1G42810

50. 7(1)-hydroxychlorophyllide-a,NADPH:oxygen 7(1)-oxidoreductase, EC 1.14.13.122
   NADPH + O2, oxygen + H+, proton + 7(1)-Hydroxychlorophyllide_a + 1.13644 prot_G00146 → 2 H2O, water + NADP+ + Chlorophyllide_b  (chloroplast)
   Genes: ATTsu_0_1G42810

51. chlorophyllide-a oxygenase, EC 1.14.13.122
   2 NADPH + 2 O2, oxygen + 2 H+, proton + Chlorophyllide a + 1.13644 prot_G00146 → 3 H2O, water + 2 NADP+ + Chlorophyllide_b  (chloroplast)
   Genes: ATTsu_0_1G42810

52. (S)-4-Amino-5-oxopentanoate 4,5-aminomutase, EC 5.4.3.8
   S-4-Amino-5-oxopentanoate + 12.2257 prot_G01374 → 5-Aminolevulinate  (chloroplast)
   Genes: ATTsu_0_5G62260

53. L-glutamate-semialdehyde: NADP+ oxidoreductase(L-glutamyl-tRNA(Glu)-forming) (reversible), EC 1.2.1.70
   NADP+ + S-4-Amino-5-oxopentanoate + 0.447799 prot_standard + tRNA(Glu) → NADPH + H+, proton + L-Glutamyl-tRNA(Glu)  (chloroplast)

54. glutamate-tRNA synthetase, EC 6.1.1.17
   Adenosine 5-triphosphate + Glutamate + 0.447799 prot_standard + tRNA(Glu) → Adenosine 5-monophosphate + Diphosphate, Pyrophosphate + L-Glutamyl-tRNA(Glu)  (chloroplast)

55. chlorophyllide_b_reductase_d0 (reversible), EC 1.1.1.294
   NADH + [PR010401] Chlorophyll_b + 0.00325357 prot_G01535 → 7(1)-Hydroxychlorophyll_a + NAD+  (chloroplast)
   Genes: ATTsu_0_5G13760

56. chlorophyllide b reductase d0, EC 1.1.1.294
   7(1)-Hydroxychlorophyll_a + NAD+ + 20.5354 prot_G01535 → NADH + [PR010401] Chlorophyll_b  (chloroplast)
   Genes: ATTsu_0_5G13760

57. chlorophyllide_b_reductase_d0 (reversible), EC 1.1.1.294
   NADPH + [PR010401] Chlorophyll_b + 17.682 prot_G01535 → NADP+ + 7(1)-Hydroxychlorophyll_a  (chloroplast)
   Genes: ATTsu_0_5G13760

58. chlorophyllide b reductase d0, EC 1.1.1.294
   NADP+ + 7(1)-Hydroxychlorophyll_a + 11.3678 prot_G01535 → NADPH + [PR010401] Chlorophyll_b  (chloroplast)
   Genes: ATTsu_0_5G13760

59. protoporphyrinogen-IX:oxygen oxidoreductase, EC 1.3.3.4
   3 O2, oxygen + Protoporphyrinogen_IX + 2.22153 prot_G00978 → 3 Hydrogen peroxide + Protoporphyrin  (chloroplast)
   Genes: ATTsu_0_4G11850

60. S-adenosyl-L-methionine:magnesium-protoporphyrin-IX O-methyltransferase, EC 2.1.1.11
   Magnesium_protoporphyrin + S-Adenosylmethionine + 55.8611 prot_G01006 → Magnesium protoporphyrin monomethyl ester + Adenosylhomocysteine  (chloroplast)
   Genes: ATTsu_0_4G32190

61. S-adenosyl-L-methionine:magnesium-protoporphyrin-IX O-methyltransferase (reversible), EC 2.1.1.11
   Magnesium protoporphyrin monomethyl ester + Adenosylhomocysteine + 55.8611 prot_G01006 → Magnesium_protoporphyrin + S-Adenosylmethionine  (chloroplast)
   Genes: ATTsu_0_4G32190

Genes: ATTsu_0_1G12370, ATTsu_0_4G13480, ATTsu_0_5G13760, ATTsu_0_3G47510, ATTsu_0_1G17360, ATTsu_0_4G26070, ATTsu_0_5G21470, ATTsu_0_5G45240, ATTsu_0_3G52430, ATTsu_0_1G62450, At2g40300, At3g11050, At3g56090, At5g01600, At2g30390, At5g26030, ATTsu_0_3G44560, ATTsu_0_5G62260, ATTsu_0_4G11850, ATTsu_0_4G34660, ATTsu_0_5G53140, ATTsu_0_4G32190, ATTsu_0_5G26360, ATTsu_0_1G42810, ATTsu_0_5G17040, ATTsu_0_2G39600, ATTsu_0_3G24050, ATTsu_0_2G25960

Subsystem: porphyrin and chlorophyll metabolism